Phyllobacterium_sp_MAG_01_testmultiplegenomes (TheMEMOLab/SalmonMicrobialGenomeAtlas_SMGA): Purine synthesis
Organism: an organism or community that the file does not name
9 reactions and 9 genes.

reaction | equation | compartment | EC | gene rule | PMID
adenylsuccinate lyase | N6-(1,2-Dicarboxyethyl)-AMP ⇌ AMP + Fumarate | cytosol | 4.3.2.2 | Phyllobacterium_sp._MAG_01__testmultiplegenomes.RAST.CDS.1132 or Phyllobacterium_sp._MAG_01__testmultiplegenomes.RAST.CDS.1132 | -
adenylosuccinate lyase | (S)-2-[5-Amino-1-(5-phospho-D-ribosyl)imidazole-4-carboxamido]succinate ⇌ 5-Amino-1-(5-Phospho-D-ribosyl)imidazole-4-carboxamide + Fumarate | cytosol | 4.3.2.2 | Phyllobacterium_sp._MAG_01__testmultiplegenomes.RAST.CDS.1132 | -
phosphoribosylaminoimidazole carboxylase (mutase rxn) | 5-amino-1-(5-phospho-D-ribosyl)imidazole-4-carboxylate ⇌ 5-phosphoribosyl-5-carboxyaminoimidazole | cytosol | 5.4.99.18 | Phyllobacterium_sp._MAG_01__testmultiplegenomes.RAST.CDS.32 | -
phosphoribosylglycinamide synthetase | ATP + Glycine + 5-Phospho-beta-D-ribosylamine → ADP + N1-(5-Phospho-D-ribosyl)glycinamide + H+ + phosphate | cytosol | - | Phyllobacterium_sp._MAG_01__testmultiplegenomes.RAST.CDS.1807 | -
phosphoribosylglycinamide formyltransferase, irreversible | 10-Formyltetrahydrofolate + N1-(5-Phospho-D-ribosyl)glycinamide → N2-Formyl-N1-(5-phospho-D-ribosyl)glycinamide + H+ + 5,6,7,8-Tetrahydrofolate | cytosol | - | Phyllobacterium_sp._MAG_01__testmultiplegenomes.RAST.CDS.1854 | -
Phosphoribosylformylglycinamidine Synthase | ATP + N2-Formyl-N1-(5-phospho-D-ribosyl)glycinamide + L-glutamine + H2O → ADP + 2-(Formamido)-N1-(5-phospho-D-ribosyl)acetamidine + L-glutamate + H+ + phosphate | cytosol | 6.3.5.3 | Phyllobacterium_sp._MAG_01__testmultiplegenomes.RAST.CDS.1598 and Phyllobacterium_sp._MAG_01__testmultiplegenomes.RAST.CDS.1597 | -
phosphoribosylaminoimidazole synthase | ATP + 2-(Formamido)-N1-(5-phospho-D-ribosyl)acetamidine → ADP + 5-amino-1-(5-phospho-D-ribosyl)imidazole + 2 H+ + phosphate | cytosol | 6.3.3.1 | Phyllobacterium_sp._MAG_01__testmultiplegenomes.RAST.CDS.1855 | -
phosphoribosylaminoimidazole carboxylase | 5-amino-1-(5-phospho-D-ribosyl)imidazole + ATP + Bicarbonate → 5-phosphoribosyl-5-carboxyaminoimidazole + ADP + H+ + phosphate | cytosol | 6.3.4.18 | Phyllobacterium_sp._MAG_01__testmultiplegenomes.RAST.CDS.31 | -
phosphoribosylaminoimidazolesuccinocarboxamide synthase | 5-amino-1-(5-phospho-D-ribosyl)imidazole-4-carboxylate + L-aspartate + ATP → (S)-2-[5-Amino-1-(5-phospho-D-ribosyl)imidazole-4-carboxamido]succinate + ADP + H+ + phosphate | cytosol | 6.3.2.6 | Phyllobacterium_sp._MAG_01__testmultiplegenomes.RAST.CDS.1599 | -

Genes: Phyllobacterium_sp._MAG_01__testmultiplegenomes.RAST.CDS.1132, Phyllobacterium_sp._MAG_01__testmultiplegenomes.RAST.CDS.31, Phyllobacterium_sp._MAG_01__testmultiplegenomes.RAST.CDS.32, Phyllobacterium_sp._MAG_01__testmultiplegenomes.RAST.CDS.1854, Phyllobacterium_sp._MAG_01__testmultiplegenomes.RAST.CDS.1807, Phyllobacterium_sp._MAG_01__testmultiplegenomes.RAST.CDS.1855, Phyllobacterium_sp._MAG_01__testmultiplegenomes.RAST.CDS.1599, Phyllobacterium_sp._MAG_01__testmultiplegenomes.RAST.CDS.1598, Phyllobacterium_sp._MAG_01__testmultiplegenomes.RAST.CDS.1597